Gut microbiome atlas model msp_0521: Reactions with no subsystem (part 3 of 3)
Organism: [Ruminococcaceae] bacterium CIM:MAG 1403 (metagenomic species pangenome msp_0521)
496 reactions.

reaction | equation | compartment | EC | gene rule | PMID
rxn06958: rubredoxin:superoxide oxidoreductase | 2 H+ + O2- + Reduced rubredoxin <-> H2O2 + Oxidized rubredoxin | cytosol | 1.15.1.2 | - | -
rxn06968: N-carbamoyl-L-amino acid amidohydrolase | H2O + H+ + N-Carbamoyl-L-amino acid <-> CO2 + NH3 + L-Amino acid | cytosol | 3.5.1.87 | - | -
rxn07056 | H2O + Amide -> NH3 + Carboxylic acid | cytosol | 3.5.1.1, 3.5.1.2, 3.5.1.3, 3.5.1.4, 3.5.1.5, 3.5.1.6, 3.5.1.12, 3.5.1.19, 3.5.1.20, 3.5.1.29, 3.5.1.30, 3.5.1.35, 3.5.1.38, 3.5.1.42, 3.5.1.43, 3.5.1.44 | - | -
rxn07251: NADH:quinone oxidoreductase | NADH + H+ + Chinone -> NAD + Quinol | cytosol | 1.6.5.2 | - | -
rxn07987: 3-oxoacyl-[acyl-carrier-protein] reductase (n-C12:1) | NADPH + H+ + 3-oxo-cis-dodec-5-enoyl-[acyl-carrier protein] -> NADP + (R)-3-hydroxy-cis-dodec-5-enoyl-[acyl-carrier protein] | cytosol | 1.1.1.100 | - | -
rxn07989: 3-oxoacyl-[acyl-carrier-protein] reductase (n-C14:1) | NADPH + H+ + 3-oxo-cis-myristol-7-eoyl-[acyl-carrier protein] -> NADP + (R)-3-hydroxy-cis-myristol-7-eoyl-[acyl-carrier protein] | cytosol | 1.1.1.100 | - | -
rxn07991: 3-oxoacyl-[acyl-carrier-protein] reductase (n-C16:1) | NADPH + H+ + 3-oxo-cis-palm-9-eoyl-[acyl-carrier protein] -> NADP + (R)-3-hydroxy-cis-palm-9-eoyl-[acyl-carrier protein] | cytosol | 1.1.1.100 | - | -
rxn07992: 3-oxoacyl-[acyl-carrier-protein] reductase (n-C18:0) | NADPH + H+ + 3-Oxooctadecanoyl-[acyl-carrier protein] -> NADP + R-3-Hydroxyoctadecanoyl-acyl-carrierprotein- | cytosol | 1.1.1.100 | - | -
rxn07993: 3-oxoacyl-[acyl-carrier-protein] reductase (n-C18:1) | NADPH + H+ + 3-oxo-cis-vacc-11-enoyl-[acyl-carrier protein] -> NADP + (R)-3-hydroxy-cis-vacc-11-enoyl-[acyl-carrier protein] | cytosol | 1.1.1.100 | - | -
rxn07994: 3-oxoacyl-[acyl-carrier-protein] reductase (n-C4:0) | NADPH + H+ + Acetoacetyl-ACP -> NADP + (R)-3-Hydroxyacyl-[acyl-carrier protein] | cytosol | 1.1.1.100 | - | -
rxn08025: Arbutin 6-phosphate glucohydrolase | H2O + Arbutin-6P -> D-glucose-6-phosphate + Quinol | cytosol | 3.2.1.86 | - | -
rxn08180: Biotin synthase | S-Adenosyl-L-methionine + S + Dethiobiotin -> L-Methionine + H+ + BIOT + 5'-Deoxyadenosine | cytosol | 2.8.1.6 | - | -
rxn08294: diacylglycerol kinase (n-C12:0) | ATP + 1,2-Diacyl-sn-glycerol didodecanoyl -> ADP + 1,2-didodecanoyl-sn-glycerol 3-phosphate | cytosol | 2.7.1.107 | - | -
rxn08295: diacylglycerol kinase (n-C14:0) | ATP + 1,2-Diacyl-sn-glycerol ditetradecanoyl -> ADP + 1,2-ditetradecanoyl-sn-glycerol 3-phosphate | cytosol | 2.7.1.107 | - | -
rxn08296: diacylglycerol kinase (n-C14:1) | ATP + 1,2-Diacyl-sn-glycerol ditetradec-7-enoyl -> ADP + 1,2-ditetradec-7-enoyl-sn-glycerol 3-phosphate | cytosol | 2.7.1.107 | - | -
rxn08297: diacylglycerol kinase (n-C16:0) | ATP + 1,2-Diacyl-sn-glycerol dihexadecanoyl -> ADP + 1,2-dihexadecanoyl-sn-glycerol 3-phosphate | cytosol | 2.7.1.107 | - | -
rxn08298: diacylglycerol kinase (n-C16:1) | ATP + 1,2-Diacyl-sn-glycerol dihexadec-9-enoyl -> ADP + 1,2-dihexadec-9-enoyl-sn-glycerol 3-phosphate | cytosol | 2.7.1.107 | - | -
rxn08299: diacylglycerol kinase (n-C18:0) | ATP + 1,2-Diacyl-sn-glycerol dioctadecanoyl -> ADP + 1,2-dioctadecanoyl-sn-glycerol 3-phosphate | cytosol | 2.7.1.107 | - | -
rxn08300: diacylglycerol kinase (n-C18:1) | ATP + 1,2-Diacyl-sn-glycerol dioctadec-11-enoyl -> ADP + 1,2-dioctadec-11-enoyl-sn-glycerol 3-phosphate | cytosol | 2.7.1.107 | - | -
rxn08413: 3-hydroxyacyl-CoA dehydratase (3-hydroxyoctadecanoyl-CoA) | H2O + (2E)-Octadecenoyl-CoA -> (S)-3-Hydroxyoctadecanoyl-CoA | cytosol | 4.2.1.17 | - | -
rxn08448: fatty-acid-CoA ligase (decanoate transport via vectoral Co-A coupling) | ATP + CoA + H+ + Decanoate -> PPi + AMP + Decanoyl-CoA | cytosol | 6.2.1.3 | - | -
rxn08456: fatty-acid-CoA ligase (hexanoate transport via vectoral Co-A coupling) | ATP + CoA + H+ + Hexanoate -> PPi + AMP + Hexanoyl-CoA | cytosol | 6.2.1.3 | - | -
rxn08457: fatty-acid-CoA ligase (octanoate transport via vectoral Co-A coupling) | ATP + CoA + H+ + octanoate -> PPi + AMP + Octanoyl-CoA | cytosol | 6.2.1.3 | - | -
rxn08668: Glycerophosphodiester phosphodiesterase (Glycerophosphoserine) | H2O + Glycerophosphoserine -> L-Serine + Glycerol-3-phosphate | cytosol | 3.1.4.46 | - | -
rxn08803: Lysophospholipase L1 (2-acylglycerophosphoethanolamine, n-C12:0) (periplasm) | H2O + 1-Acyl-sn-glycero-3-phosphoethanolamine dodecanoyl -> H+ + Glycerophosphoethanolamine + ddca | cytosol | 3.1.1.5 | - | -
rxn08804: Lysophospholipase L1 (2-acylglycerophosphoethanolamine, n-C14:0) (periplasm) | H2O + 1-Acyl-sn-glycero-3-phosphoethanolamine tetradecanoyl -> H+ + Glycerophosphoethanolamine + Myristic acid | cytosol | 3.1.1.5 | - | -
rxn08805: Lysophospholipase L1 (2-acylglycerophosphoethanolamine, n-C14:1) (periplasm) | H2O + 1-Acyl-sn-glycero-3-phosphoethanolamine tetradec-7-enoyl -> H+ + Glycerophosphoethanolamine + tetradecenoate | cytosol | 3.1.1.5 | - | -
rxn08806: Lysophospholipase L1 (2-acylglycerophosphoethanolamine, n-C16:0) (periplasm) | H2O + 1-Acyl-sn-glycero-3-phosphoethanolamine hexadecanoyl -> H+ + Palmitate + Glycerophosphoethanolamine | cytosol | 3.1.1.5 | - | -
rxn08807: Lysophospholipase L1 (2-acylglycerophosphoethanolamine, n-C16:1) (periplasm) | H2O + 1-Acyl-sn-glycero-3-phosphoethanolamine hexadec-9-enoyl -> H+ + Glycerophosphoethanolamine + hexadecenoate | cytosol | 3.1.1.5 | - | -
rxn08808: Lysophospholipase L1 (2-acylglycerophosphoethanolamine, n-C18:0) (periplasm) | H2O + H+ + L-2-Lysophosphatidylethanolamine -> Glycerophosphoethanolamine + ocdca | cytosol | 3.1.1.5 | - | -
rxn08809: Lysophospholipase L1 (2-acylglycerophosphoethanolamine, n-C18:1) (periplasm) | H2O + L-2-Lysophosphatidylethanolamine -> H+ + Glycerophosphoethanolamine + octadecenoate | cytosol | 3.1.1.5 | - | -
rxn08810: Lysophospholipase L1 (2-acylglycerophosphoglycerol, n-C12:0) (periplasm) | H2O + 1-Acyl-sn-glycero-3-phosphoglycerol dodecanoyl -> H+ + ddca + Glycerophosphoglycerol | cytosol | 3.1.1.5 | - | -
rxn08669: Glycerophosphodiester phosphodiesterase (Glycerophosphoglycerol) | H2O + Glycerophosphoglycerol -> Glycerol-3-phosphate + Glycerol | cytosol | 3.1.4.46 | - | -
rxn08811: Lysophospholipase L1 (2-acylglycerophosphoglycerol, n-C14:0) (periplasm) | H2O + 1-Acyl-sn-glycero-3-phosphoglycerol tetradecanoyl -> H+ + Glycerophosphoglycerol + Myristic acid | cytosol | 3.1.1.5 | - | -
rxn08812: Lysophospholipase L1 (2-acylglycerophosphoglycerol, n-C14:1) (periplasm) | H2O + 1-Acyl-sn-glycero-3-phosphoglycerol tetradec-7-enoyl -> H+ + Glycerophosphoglycerol + tetradecenoate | cytosol | 3.1.1.5 | - | -
rxn08813: Lysophospholipase L1 (2-acylglycerophosphoglycerol, n-C16:0) (periplasm) | H2O + 1-Acyl-sn-glycero-3-phosphoglycerol hexadecanoyl -> H+ + Palmitate + Glycerophosphoglycerol | cytosol | 3.1.1.5 | - | -
rxn08814: Lysophospholipase L1 (2-acylglycerophosphoglycerol, n-C16:1) (periplasm) | H2O + 1-Acyl-sn-glycero-3-phosphoglycerol hexadec-9-enoyl -> H+ + Glycerophosphoglycerol + hexadecenoate | cytosol | 3.1.1.5 | - | -
rxn08815: Lysophospholipase L1 (2-acylglycerophosphoglycerol, n-C18:0) (periplasm) | H2O + 1-Acyl-sn-glycero-3-phosphoglycerol octadecanoyl -> H+ + ocdca + Glycerophosphoglycerol | cytosol | 3.1.1.5 | - | -
rxn08816: Lysophospholipase L1 (2-acylglycerophosphoglycerol, n-C18:1) (periplasm) | H2O + 1-Acyl-sn-glycero-3-phosphoglycerol octadec-11-enoyl -> H+ + Glycerophosphoglycerol + octadecenoate | cytosol | 3.1.1.5 | - | -
rxn08817: Lysophospholipase L2 (2-acylglycerophosphotidate, n-C12:0) | H2O + 2-dodecanoyl-sn-glycerol 3-phosphate -> H+ + Glycerol-3-phosphate + ddca | cytosol | 3.1.1.5 | - | -
rxn08818: Lysophospholipase L2 (2-acylglycerophosphotidate, n-C14:0) | H2O + 2-tetradecanoyl-sn-glycerol 3-phosphate -> H+ + Glycerol-3-phosphate + Myristic acid | cytosol | 3.1.1.5 | - | -
rxn08819: Lysophospholipase L2 (2-acylglycerophosphotidate, n-C14:1) | H2O + 2-tetradec-7-enoyl-sn-glycerol 3-phosphate -> H+ + Glycerol-3-phosphate + tetradecenoate | cytosol | 3.1.1.5 | - | -
rxn08820: Lysophospholipase L2 (2-acylglycerophosphotidate, n-C16:0) | H2O + 2-hexadecanoyl-sn-glycerol 3-phosphate -> H+ + Glycerol-3-phosphate + Palmitate | cytosol | 3.1.1.5 | - | -
rxn08821: Lysophospholipase L2 (2-acylglycerophosphotidate, n-C16:1) | H2O + 2-hexadec-9-enoyl-sn-glycerol 3-phosphate -> H+ + Glycerol-3-phosphate + hexadecenoate | cytosol | 3.1.1.5 | - | -
rxn08822: Lysophospholipase L2 (2-acylglycerophosphotidate, n-C18:0) | H2O + 2-octadecanoyl-sn-glycerol 3-phosphate -> H+ + Glycerol-3-phosphate + ocdca | cytosol | 3.1.1.5 | - | -
rxn08823: Lysophospholipase L2 (2-acylglycerophosphotidate, n-C18:1) | H2O + 2-octadec-11-enoyl-sn-glycerol 3-phosphate -> H+ + Glycerol-3-phosphate + octadecenoate | cytosol | 3.1.1.5 | - | -
rxn08838: Lysophospholipase L2 (2-acylglycerophosphoethanolamine, n-C12:0) | H2O + 2-Acyl-sn-glycero-3-phosphoethanolamine dodecanoyl -> H+ + Glycerophosphoethanolamine + ddca | cytosol | 3.1.1.5 | - | -
rxn08839: Lysophospholipase L2 (2-acylglycerophosphoethanolamine, n-C14:0) | H2O + 2-Acyl-sn-glycero-3-phosphoethanolamine tetradecanoyl -> H+ + Glycerophosphoethanolamine + Myristic acid | cytosol | 3.1.1.5 | - | -
rxn08840: Lysophospholipase L2 (2-acylglycerophosphoethanolamine, n-C14:1) | H2O + 2-Acyl-sn-glycero-3-phosphoethanolamine tetradec-7-enoyl -> H+ + Glycerophosphoethanolamine + tetradecenoate | cytosol | 3.1.1.5 | - | -
rxn08841: Lysophospholipase L2 (2-acylglycerophosphoethanolamine, n-C16:0) | H2O + 2-Acyl-sn-glycero-3-phosphoethanolamine (n-C16:0) -> H+ + Palmitate + Glycerophosphoethanolamine | cytosol | 3.1.1.5 | - | -
rxn08842: Lysophospholipase L2 (2-acylglycerophosphoethanolamine, n-C16:1) | H2O + 2-Acyl-sn-glycero-3-phosphoethanolamine hexadec-9-enoyl -> H+ + Glycerophosphoethanolamine + hexadecenoate | cytosol | 3.1.1.5 | - | -
rxn08843: Lysophospholipase L2 (2-acylglycerophosphoethanolamine, n-C18:0) | H2O + 2-Acyl-sn-glycero-3-phosphoethanolamine (n-C18:0) -> H+ + Glycerophosphoethanolamine + ocdca | cytosol | 3.1.1.5 | - | -
rxn08844: Lysophospholipase L2 (2-acylglycerophosphoethanolamine, n-C18:1) | H2O + 2-Acyl-sn-glycero-3-phosphoethanolamine octadec-11-enoyl -> H+ + Glycerophosphoethanolamine + octadecenoate | cytosol | 3.1.1.5 | - | -
rxn08845: Lysophospholipase L2 (2-acylglycerophosphoglycerol, n-C12:0) | H2O + 2-Acyl-sn-glycero-3-phosphoglycerol dodecanoyl -> H+ + ddca + Glycerophosphoglycerol | cytosol | 3.1.1.5 | - | -
rxn08846: Lysophospholipase L2 (2-acylglycerophosphoglycerol, n-C14:0) | H2O + 2-Acyl-sn-glycero-3-phosphoglycerol tetradecanoyl -> H+ + Glycerophosphoglycerol + Myristic acid | cytosol | 3.1.1.5 | - | -
rxn08847: Lysophospholipase L2 (2-acylglycerophosphoglycerol, n-C14:1) | H2O + 2-Acyl-sn-glycero-3-phosphoglycerol tetradec-7-enoyl -> H+ + Glycerophosphoglycerol + tetradecenoate | cytosol | 3.1.1.5 | - | -
rxn08848: Lysophospholipase L2 (2-acylglycerophosphoglycerol, n-C16:0) | H2O + 2-Acyl-sn-glycero-3-phosphoglycerol hexadecanoyl -> H+ + Palmitate + Glycerophosphoglycerol | cytosol | 3.1.1.5 | - | -
rxn08849: Lysophospholipase L2 (2-acylglycerophosphoglycerol, n-C16:1) | H2O + 2-Acyl-sn-glycero-3-phosphoglycerol hexadec-9-enoyl -> H+ + Glycerophosphoglycerol + hexadecenoate | cytosol | 3.1.1.5 | - | -
rxn08850: Lysophospholipase L2 (2-acylglycerophosphoglycerol, n-C18:0) | H2O + 2-Acyl-sn-glycero-3-phosphoglycerol octadecanoyl -> H+ + ocdca + Glycerophosphoglycerol | cytosol | 3.1.1.5 | - | -
rxn08851: Lysophospholipase L2 (2-acylglycerophosphoglycerol, n-C18:1) | H2O + 2-Acyl-sn-glycero-3-phosphoglycerol octadec-11-enoyl -> H+ + Glycerophosphoglycerol + octadecenoate | cytosol | 3.1.1.5 | - | -
rxn08926: murein L,D-carboxypeptidase (murein5px4p) (periplasm) | H2O + two disacharide linked murein units, pentapeptide crosslinked tetrapeptide (A2pm->D-ala) (middle of chain) <-> Ala-Ala + two disacharide linked murein units, tripeptide crosslinked tetrapeptide (A2pm->D-ala) (middle of chain) | cytosol | 3.4.17.13 | - | -
rxn08928: murein L,D-carboxypeptidase (murein5p5p) (periplasm) | H2O + two linked disacharide pentapeptide murein units (uncrosslinked, middle of chain) <-> Ala-Ala + two linked disacharide pentapeptide and tripeptide murein units (uncrosslinked, middle of chain) | cytosol | 3.4.17.13 | - | -
rxn09010: 5'-nucleotidase (dIMP) | H2O + dIMP -> Phosphate + H+ + Deoxyinosine | cytosol | 3.1.3.5 | - | -
rxn09016: Nucleoside triphosphate tripolyhydrolase | H2O + GTP -> H+ + Guanosine + Triphosphate | cytosol | 3.1.5.1 | - | -
rxn09069: phosphoadenylyl-sulfate reductase (glutaredoxin) | 3-phosphoadenylylsulfate + glutaredoxin (reduced) -> Adenosine 3-5-bisphosphate + Sulfite + glutaredoxin (oxidized) | cytosol | 1.8.4.8 | - | -
rxn00137: Adenosine 3',5'-bisphosphate 3'(2')-phosphohydrolase | H2O + Adenosine 3-5-bisphosphate -> Phosphate + AMP + H+ | cytosol | 3.1.3.7 | - | -
rxn09176: polyphosphate kinase | ATP + Phosphate + H+ <-> ADP + PPi | cytosol | 2.7.4.1 | - | -
rxn09341: UDP-N-acetyl-D-glucosamine pyrophosphohydrolase (periplasm) | H2O + UDP-N-acetylglucosamine -> UMP + N-Acetyl-D-glucosamine1-phosphate | cytosol | 3.6.1.45 | - | -
rxn09348: UDPgalactose pyrophosphohydrolase | H2O + UDP-galactose -> UMP + D-Galactose 1-phosphate | cytosol | 3.6.1.45 | - | -
rxn08571: D-galactose 1-phosphatase | H2O + D-Galactose 1-phosphate -> Phosphate + H+ + Galactose | cytosol | 3.1.3.10 | - | -
rxn09355: UDP-D-glucuronate pyrophosphohydrolase (periplasm) | H2O + UDPglucuronate -> UMP + D-Glucuronate 1-phosphate | cytosol | 3.6.1.45 | - | -
rxn09395: L-sorbitol dehydrogenase (L-sorbose-producing) | NADH + H+ + L-Sorbose -> NAD + D-Gulitol | cytosol | 1.1.1.14 | - | -
rxn09399: 1,4-alpha-glucan branching enzyme | Amylose <-> Glycogen | cytosol | 2.4.1.18 | - | -
rxn05740: cpd00155 phosphorylase | Phosphate + H+ + Glycogen <-> Glucose-1-phosphate + glycogen(n-1) | cytosol | 2.4.1.1 | - | -
rxn10363: glycogen phosphorylase | Phosphate + H+ + branching glycogen <-> Glucose-1-phosphate + glycogen(n-1)branch | cytosol | 2.4.1.1 | - | -
rxn08615: glycogen synthase (ADPGlc) | ADPglucose + glycogen(n-1) <-> ADP + Glycogen | cytosol | 2.4.1.21 | - | -
rxn08605: 1,4-alpha-glucan branching enzyme (glycogen -> bglycogen) | Glycogen <-> branching glycogen | cytosol | 2.4.1.18 | - | -
rxn09398: glycogen synthase (UDPGlc) | UDP-glucose + glycogen(n-1) <-> UDP + Glycogen | cytosol | 2.4.1.11 | - | -
rxn09402: methyisocitrate lyase, mitochondrial | 2-Methylcitrate -> Pyruvate + Succinate | cytosol | 4.1.3.30 | - | -
rxn09412: glutamate-5-semialdehyde dehydrogenase | NADH + L-Glutamyl 5-phosphate <-> NAD + Phosphate + L-Glutamate5-semialdehyde | cytosol | 1.2.1.41 | - | -
rxn09445: fatty-acid--CoA ligase (n-C26:0), peroxisomal | ATP + CoA + H+ + hexacosanoate -> PPi + AMP + Hexacosanoyl-CoA | cytosol | 6.2.1.3 | - | -
rxn09446: fatty-acid--CoA ligase (n-C24:0), peroxisomal | ATP + CoA + H+ + tetracosanoate -> PPi + AMP + Lignoceroyl-CoA | cytosol | 6.2.1.3 | - | -
rxn09454: fatty-acyl-ACP hydrolase | H2O + Octadecynoyl-ACP -> H+ + ACP + octadecynoate | cytosol | 3.1.2.14 | - | -
rxn09447: fatty-acid--CoA ligase (octadecynoate) | ATP + CoA + H+ + octadecynoate -> PPi + AMP + Octadecynoyl-CoA | cytosol | 6.2.1.3 | - | -
rxn09473: 3-hydroxyacyl-CoA dehydratase (3-hydroxyhexacosyl-CoA), peroxisomal | H2O + trans-Hexacos-2-enoyl-CoA <-> (S)-3-Hydroxyhexacosyl-CoA | cytosol | 4.2.1.17 | - | -
rxn09523: NADH dehydrogenase, mitochondrial | NADH + H+ + Ubiquinone-6 -> NAD + Ubiquinol-6 | cytosol | 1.6.99.3 | - | -
rxn09531: biotin synthase | S + Dethiobiotin -> 2 H+ + BIOT | cytosol | 2.8.1.6 | - | -
rxn09633: 4-amino-5-hydroxymethyl-2-methylpyrimidine synthetase | AIR -> Phosphate + Glycolaldehyde + Toxopyrimidine | cytosol | - | - | -
rxn09888: cytosine 5-methyltransferase | S-Adenosyl-L-methionine + Cytosine -> S-Adenosyl-homocysteine + H+ + 5-Methylcytosine | cytosol | 2.1.1.37 | - | -
rxn09889: dihydroxy-acid dehydratase (2,3-dihydroxy-3-methylpentanoate) | 2,3-Dihydroxy-3-methylvalerate -> H2O + (R)-2-Oxo-3-methylpentanoate | cytosol | 4.2.1.9 | - | -
rxn09952: alpha-amylase | Starch <-> Dextrin | cytosol | 3.2.1.1 | - | -
rxn09988: alpha-N-arabinofuranosidase | 2 H2O + Arabinan <-> 3 L-Arabinose | cytosol | 3.2.1.55 | - | -
rxn09992: Salicin 6-phosphate glucohydrolase | H2O + Salicin-6P -> D-glucose-6-phosphate + Saligenin | cytosol | 3.2.1.86 | - | -
rxn09995: xylan 1,4-beta-xylosidase | H2O + 1,4-beta-D-Xylan <-> Xylose | cytosol | 3.2.1.37 | - | -
rxn10019: fatty-acid--CoA ligase (Iso-C16:1) | ATP + CoA + Fatty acid (Iso-C16:1) -> PPi + AMP + Iso-C16:1 CoA | cytosol | 6.2.1.3 | - | -
rxn10020: fatty-acid--CoA ligase (anteiso-C17:1) | ATP + CoA + Fatty acid (Anteiso-C17:1) -> PPi + AMP + Anteiso-C17:1 CoA | cytosol | 6.2.1.3 | - | -
rxn10021: fatty-acid--CoA ligase (Iso-C17:1) | ATP + CoA + Fatty acid (Iso-C17:1) -> PPi + AMP + Iso-C17:1 CoA | cytosol | 6.2.1.3 | - | -
rxn10054: dCMP deaminase (CMP) | H2O + CMP + H+ -> NH3 + UMP | cytosol | 3.5.4.12 | - | -
rxn10056: NAD kinase (GTP) | NAD + GTP -> NADP + GDP | cytosol | 2.7.1.23 | - | -
rxn10058: NAD kinase (dGTP) | NAD + dGTP -> NADP + dGDP | cytosol | 2.7.1.23 | - | -
rxn10060: NAD kinase (dTTP) | NAD + TTP -> NADP + dTDP | cytosol | 2.7.1.23 | - | -
rxn10091: cob(I)alamin adenosyltransferase | H2O + ATP + Cbl <-> Phosphate + PPi + Calomide | cytosol | 2.5.1.17 | - | -
rxn10192: CDP-glycerol:poly(glycerophosphate) glycerophosphotransferase | 45 CDPglycerol + N-Acetyl-beta-D-mannosaminyl-1,4-N-acetyl-D- glucosaminyldiphosphoundecaprenol -> 45 CMP + Prenol-45n teichoic acid | cytosol | 2.7.8.12 | - | -
rxn10193: Poly(glycerol-phosphate) alpha-glucosyltransferase | 45 UDP-glucose + Prenol-45n teichoic acid -> 45 UDP + Prenol-45n teichoic acid-glucose substituted | cytosol | 2.4.1.52 | - | -
rxn10194: Teichoic acid (unsubstituted) export | Prenol-45n teichoic acid + Peptidoglycan polymer (n-1 subunits) -> Undecaprenylphosphate + glycerol teichoic acid (n=45), linked, unsubstituted | cytosol | 3.6.3.40 | - | -
rxn10196: Teichoic acid (D-alanine substituted) export | Prenol-45n teichoic acid-alanine substituted + Peptidoglycan polymer (n-1 subunits) -> Undecaprenylphosphate + glycerol teichoic acid (n=45), linked, D-ala substituted | cytosol | 3.6.3.40 | - | -
rxn10232: isoheptadecanoyl-phosphatidylserine decarboxylase | CO2 + Diisoheptadecanoylphosphatidylethanolamine -> 2 H+ + Diisoheptadecanoylphosphatidylserine | cytosol | 4.1.1.65 | - | -
rxn10233: anteisoheptadecanoyl-phosphatidylserine decarboxylase | CO2 + Dianteisoheptadecanoylphosphatidylethanolamine -> 2 H+ + Dianteisoheptadecanoylphosphatidylserine | cytosol | 4.1.1.65 | - | -
rxn10234: isotetradecanoyl-phosphatidylserine decarboxylase | CO2 + Diisotetradecanoylphosphatidylethanolamine -> 2 H+ + Diisotetradecanoylphosphatidylserine | cytosol | 4.1.1.65 | - | -
rxn10235: isopentadecanoyl-phosphatidylserine decarboxylase | CO2 + Diisopentadecanoylphosphatidylethanolamine -> 2 H+ + Diisopentadecanoylphosphatidylserine | cytosol | 4.1.1.65 | - | -
rxn10236: anteisopentadecanoyl-phosphatidylserine decarboxylase | CO2 + Dianteisopentadecanoylphosphatidylethanolamine -> 2 H+ + Dianteisopentadecanoylphosphatidylserine | cytosol | 4.1.1.65 | - | -
rxn10237: isohexadecanoyl-phosphatidylserine decarboxylase | CO2 + Diisohexadecanoylphosphatidylethanolamine -> 2 H+ + Diisohexadecanoylphosphatidylserine | cytosol | 4.1.1.65 | - | -
rxn10253: isoheptadecanoyl-Diacylglycerol kinase | ATP + 1,2-Diisoheptadecanoyl-sn-glycerol -> ADP + 1,2-diisoheptadecanoyl-sn-glycerol 3-phosphate | cytosol | 2.7.1.107 | - | -
rxn10254: anteisoheptadecanoyl-Diacylglycerol kinase | ATP + 1,2-Dianteisoheptadecanoyl-sn-glycerol -> ADP + 1,2-dianteisoheptadecanoyl-sn-glycerol 3-phosphate | cytosol | 2.7.1.107 | - | -
rxn10255: isotetradecanoyl-Diacylglycerol kinase | ATP + 1,2-Diisotetradecanoyl-sn-glycerol -> ADP + 1,2-diisotetradecanoyl-sn-glycerol 3-phosphate | cytosol | 2.7.1.107 | - | -
rxn10256: isopentadecanoyl-Diacylglycerol kinase | ATP + 1,2-Diisopentadecanoyl-sn-glycerol -> ADP + 1,2-diisopentadecanoyl-sn-glycerol 3-phosphate | cytosol | 2.7.1.107 | - | -
rxn10257: anteisopentadecanoyl-Diacylglycerol kinase | ATP + 1,2-Dianteisopentadecanoyl-sn-glycerol -> ADP + 1,2-dianteisopentadecanoyl-sn-glycerol 3-phosphate | cytosol | 2.7.1.107 | - | -
rxn10258: isohexadecanoyl-Diacylglycerol kinase | ATP + 1,2-Diisohexadecanoyl-sn-glycerol -> ADP + 1,2-diisohexadecanoyl-sn-glycerol 3-phosphate | cytosol | 2.7.1.107 | - | -
rxn10289: palmitoyl-lipoteichoic acid synthesis (n=24), linked, unsubstituted | 24 CDPglycerol + Diglucosyl-1,2 dipalmitoylglycerol -> 24 CMP + Palmitoyllipoteichoic acid (n=24), linked, unsubstituted | cytosol | 2.7.8.12 | - | -
rxn10298: palmitoyl-lipoteichoic acid synthesis (n=24), linked, glucose substituted | 24 UDP-glucose + Palmitoyllipoteichoic acid (n=24), linked, unsubstituted -> 24 UDP + Palmitoyllipoteichoic acid (n=24), linked, glucose substituted | cytosol | 2.4.1.52 | - | -
rxn10290: myristoyl-lipoteichoic acid synthesis (n=24), linked, unsubstituted | 24 CDPglycerol + Diglucosyl-1,2 dimyristoylglycerol -> 24 CMP + Myristoyllipoteichoic acid (n=24), linked, unsubstituted | cytosol | 2.7.8.12 | - | -
rxn10299: myristoyl-lipoteichoic acid synthesis (n=24), linked, glucose substituted | 24 UDP-glucose + Myristoyllipoteichoic acid (n=24), linked, unsubstituted -> 24 UDP + Myristoyllipoteichoic acid (n=24), linked, glucose substituted | cytosol | 2.4.1.52 | - | -
rxn10291: stearoyl-lipoteichoic acid synthesis (n=24), linked, unsubstituted | 24 CDPglycerol + Diglucosyl-1,2 distearoylglycerol -> 24 CMP + Stearoyllipoteichoic acid (n=24), linked, unsubstituted | cytosol | 2.7.8.12 | - | -
rxn10300: stearoyl-lipoteichoic acid synthesis (n=24), linked, glucose substituted | 24 UDP-glucose + Stearoyllipoteichoic acid (n=24), linked, unsubstituted -> 24 UDP + Stearoyllipoteichoic acid (n=24), linked, glucose substituted | cytosol | 2.4.1.52 | - | -
rxn10292: isoheptadecanoyl-lipoteichoic acid synthesis (n=24), linked, unsubstituted | 24 CDPglycerol + Diglucosyl-1,2 diisoheptadecanoylglycerol -> 24 CMP + Isoheptadecanoyllipoteichoic acid (n=24), linked, unsubstituted | cytosol | 2.7.8.12 | - | -
rxn10301: isoheptadecanoyl-lipoteichoic acid synthesis (n=24), linked, glucose substituted | 24 UDP-glucose + Isoheptadecanoyllipoteichoic acid (n=24), linked, unsubstituted -> 24 UDP + Isoheptadecanoyllipoteichoic acid (n=24), linked, glucose substituted | cytosol | 2.4.1.52 | - | -
rxn10293: anteisoheptadecanoyl-lipoteichoic acid synthesis (n=24), linked, unsubstituted | 24 CDPglycerol + Diglucosyl-1,2 dianteisoheptadecanoylglycerol -> 24 CMP + Anteisoheptadecanoyllipoteichoic acid (n=24), linked, unsubstituted | cytosol | 2.7.8.12 | - | -
rxn10302: anteisoheptadecanoyl-lipoteichoic acid synthesis (n=24), linked, glucose substituted | 24 UDP-glucose + Anteisoheptadecanoyllipoteichoic acid (n=24), linked, unsubstituted -> 24 UDP + Anteisoheptadecanoyllipoteichoic acid (n=24), linked, glucose substituted | cytosol | 2.4.1.52 | - | -
rxn10294: isotetradecanoyl-lipoteichoic acid synthesis (n=24), linked, unsubstituted | 24 CDPglycerol + Diglucosyl-1,2 diisotetradecanoylglycerol -> 24 CMP + Isotetradecanoyllipoteichoic acid (n=24), linked, unsubstituted | cytosol | 2.7.8.12 | - | -
rxn10303: isotetradecanoyl-lipoteichoic acid synthesis (n=24), linked, glucose substituted | 24 UDP-glucose + Isotetradecanoyllipoteichoic acid (n=24), linked, unsubstituted -> 24 UDP + Isotetradecanoyllipoteichoic acid (n=24), linked, glucose substituted | cytosol | 2.4.1.52 | - | -
rxn10295: isopentadecanoyl-lipoteichoic acid synthesis (n=24), linked, unsubstituted | 24 CDPglycerol + Diglucosyl-1,2 diisopentadecanoylglycerol -> 24 CMP + Isopentadecanoyllipoteichoic acid (n=24), linked, unsubstituted | cytosol | 2.7.8.12 | - | -
rxn10304: isopentadecanoyl-lipoteichoic acid synthesis (n=24), linked, glucose substituted | 24 UDP-glucose + Isopentadecanoyllipoteichoic acid (n=24), linked, unsubstituted -> 24 UDP + Isopentadecanoyllipoteichoic acid (n=24), linked, glucose substituted | cytosol | 2.4.1.52 | - | -
rxn10296: anteisopentadecanoyl-lipoteichoic acid synthesis (n=24), linked, unsubstituted | 24 CDPglycerol + Diglucosyl-1,2 dianteisopentadecanoylglycerol -> 24 CMP + Anteisopentadecanoyllipoteichoic acid (n=24), linked, unsubstituted | cytosol | 2.7.8.12 | - | -
rxn10305: anteisopentadecanoyl-lipoteichoic acid synthesis (n=24), linked, glucose substituted | 24 UDP-glucose + Anteisopentadecanoyllipoteichoic acid (n=24), linked, unsubstituted -> 24 UDP + Anteisopentadecanoyllipoteichoic acid (n=24), linked, glucose substituted | cytosol | 2.4.1.52 | - | -
rxn10297: isohexadecanoyl-lipoteichoic acid synthesis (n=24), linked, unsubstituted | 24 CDPglycerol + Diglucosyl-1,2 diisohexadecanoylglycerol -> 24 CMP + Isohexadecanoyllipoteichoic acid (n=24), linked, unsubstituted | cytosol | 2.7.8.12 | - | -
rxn10306: isohexadecanoyl-lipoteichoic acid synthesis (n=24), linked, glucose substituted | 24 UDP-glucose + Isohexadecanoyllipoteichoic acid (n=24), linked, unsubstituted -> 24 UDP + Isohexadecanoyllipoteichoic acid (n=24), linked, glucose substituted | cytosol | 2.4.1.52 | - | -
rxn10404: fatty-acid--CoA ligase (Iso-C14:0) | ATP + CoA + H+ + fa1 -> PPi + AMP + Iso-C14:0 CoA | cytosol | 6.2.1.3 | - | -
rxn10405: fatty-acid--CoA ligase (anteiso-C15:0) | ATP + CoA + H+ + fa4 -> PPi + AMP + Anteiso-C15:0 CoA | cytosol | 6.2.1.3 | - | -
rxn10406: fatty-acid--CoA ligase (Iso-C15:0) | ATP + CoA + H+ + fa3 -> PPi + AMP + Iso-C15:0 CoA | cytosol | 6.2.1.3 | - | -
rxn10407: fatty-acid--CoA ligase (Iso-C16:0) | ATP + CoA + H+ + fa6 -> PPi + AMP + Iso-C16:0 CoA | cytosol | 6.2.1.3 | - | -
rxn10408: fatty-acid--CoA ligase (anteiso-C17:0) | ATP + CoA + H+ + fa12 -> PPi + AMP + Anteiso-C17:0 CoA | cytosol | 6.2.1.3 | - | -
rxn10409: fatty-acid--CoA ligase (Iso-C17:0) | ATP + CoA + H+ + fa11 -> PPi + AMP + Iso-C17:0 CoA | cytosol | 6.2.1.3 | - | -
rxn11548: S-Adenosyl-L-methionine:tRNA (guanine-N1-)-methyltransferase | S-Adenosyl-L-methionine + tRNA guanine -> S-Adenosyl-homocysteine + H+ + tRNA containing N1-methylguanine | cytosol | 2.1.1.31 | - | -
rxn11550: S-Adenosyl-L-methionine:tRNA (guanine-N7-)-methyltransferase | S-Adenosyl-L-methionine + tRNA guanine -> S-Adenosyl-homocysteine + tRNA containing N7-methylguanine | cytosol | 2.1.1.33 | - | -
rxn11599 | H2O + Penicillin G -> H+ + Benzylpenicilloic acid | cytosol | 3.5.2.6 | - | -
rxn11663: 4-(phosphonooxy)threonine:NAD oxidoreductase | NAD + 4-(Phosphonooxy)-threonine <-> NADH + CO2 + 3-Amino-2-oxopropyl phosphate | cytosol | 1.1.1.262 | - | -
rxn11729: D-threonine acetaldehyde-lyase (glycine-forming) | D-Threonine -> Glycine + Acetaldehyde | cytosol | 4.1.2.42 | - | -
rxn11730 | D-Allothreonine -> Glycine + Acetaldehyde | cytosol | 4.1.2.42 | - | -
rxn12218: ferrochelatase | Fe2+ + Protoporphyrin <-> Heme + 2 H+ | cytosol | - | - | -
rxn12778: adenine phosphoribosyltransferase | PPi + AICAR <-> PRPP + C04051 | cytosol | 2.4.2.7 | - | -
rxn13420: 3-Hydroxybutyryl-CoA-hydratase | H2O + Crotonyl-CoA <-> 3-Hydroxybutyryl-CoA | cytosol | - | - | -
rxn13421: 3-Hydroxybutyryl-CoA-reductase | NAD + 3-Hydroxybutyryl-CoA <-> NADH + H+ + Acetoacetyl-CoA | cytosol | - | - | -
rxn13705: ferredoxin-NADP reductase | NADP + H+ + ferrodoxin (reduced form 4:2) <-> NADPH + ferrodoxin (oxidized form 4:2) | cytosol | 1.18.1.2 | - | -
rxn13728: NADH dehydrogenase (methylmenaquinone7 & no proton) | NADH + H+ + methylmenaquinone 7 -> NAD + methymenaquinol 7 | cytosol | 1.6.99.3 | - | -
rxn13741: proline oxidase | L-Proline + Ubiquinone-8 -> H+ + 1-Pyrroline-5-carboxylate + Ubiquinol-8 | cytosol | 1.5.1.2 | - | -
rxn13936: Peptidoglycan subunit synthesis | 2 Undecaprenyl-diphospho-N-acetylmuramoyl--N-acetylglucosamine-L-ala-D-glu-meso-2-6-diaminopimeloyl-D-ala-D-ala -> 2 H+ + 2 Bactoprenyl diphosphate + two linked disacharide pentapeptide murein units (uncrosslinked, middle of chain) | cytosol | - | - | -
rxn14093: ATP:N-acetyl-D-hexosamine 1-phosphotransferase | ATP + N-Acetyl-D-hexosamine <-> ADP + N-Acetyl-alpha-D-hexosamine 1-phosphate | cytosol | 2.7.1.162 | - | -
rxn14132: [enzyme]-S-sulfanylcysteine:tRNA-uridine sulfurtransferase(ATP-hydrolysing) | ATP + tRNA uridine + C15812 <-> PPi + AMP + C15811 + tRNA containing s2U | cytosol | 2.8.1.4 | - | -
rxn03371: AMP,sulfite:(acceptor) oxidoreductase | AMP + Cytochrome c3+ + Selenite -> 2 H+ + Cytochrome c2+ + Adenylylselenate | cytosol | 1.8.99.2 | - | -
rxn13994: AMP,sulfite:(acceptor) oxidoreductase | 2 Cytochrome c2+ + Adenylylselenate -> AMP + 2 Cytochrome c3+ + Selenite | cytosol | 1.8.99.2 | - | -
rxn06181: ATP:[protein]-L-tyrosine O-phosphotransferase (receptor-type) | ATP + Protein tyrosine -> ADP + Protein tyrosine phosphate | cytosol | 2.7.10.1, 2.7.10.2, 2.7.12.1, 2.7.12.2 | - | -
rxn06182: Protein-tyrosine-phosphate phosphohydrolase | H2O + Protein tyrosine phosphate -> Phosphate + H+ + Protein tyrosine | cytosol | 3.1.3.48 | - | -